bin14_SPAdes_re-assembly_contigs.fa_assembly.RAST.mdl (vicru93/Community-scale-metabolic-modelling-in-AD): Transport, extracellular
Organism: an organism or community that the file does not name
11 reactions and 22 genes.
The model file names no subsystems; reactions are grouped by the subsystem or pathway that their identifiers have in BiGG, VMH, KEGG or MetaCyc, so a group may be only a fragment of its pathway.

reaction | equation | compartment | EC | gene rule | PMID
Transport of succinate, extracellular | Succinate [extracellular space] + H+ [extracellular space] ⇌ Succinate [cytosol] + H+ [cytosol] | several | 2.A.56.-.- | bin14_SPAdes_re-assembly_contigs.fa_assembly.RAST.CDS.831 and bin14_SPAdes_re-assembly_contigs.fa_assembly.RAST.CDS.1629_mRNA and bin14_SPAdes_re-assembly_contigs.fa_assembly.RAST.CDS.1629 and bin14_SPAdes_re-assembly_contigs.fa_assembly.RAST.CDS.1149_mRNA and bin14_SPAdes_re-assembly_contigs.fa_assembly.RAST.CDS.831_mRNA and bin14_SPAdes_re-assembly_contigs.fa_assembly.RAST.CDS.1149 | -
Aspartate-H+ symport | L-Aspartate [extracellular space] + H+ [extracellular space] ⇌ L-Aspartate [cytosol] + H+ [cytosol] | several | - | bin14_SPAdes_re-assembly_contigs.fa_assembly.RAST.CDS.717 | -
Proton sodium antiport | H+ [cytosol] + Na+ [extracellular space] ⇌ H+ [extracellular space] + Na+ [cytosol] | several | - | (bin14_SPAdes_re-assembly_contigs.fa_assembly.RAST.CDS.1250 and bin14_SPAdes_re-assembly_contigs.fa_assembly.RAST.CDS.1250_mRNA) or (bin14_SPAdes_re-assembly_contigs.fa_assembly.RAST.CDS.1096_mRNA and bin14_SPAdes_re-assembly_contigs.fa_assembly.RAST.CDS.1035_mRNA and bin14_SPAdes_re-assembly_contigs.fa_assembly.RAST.CDS.1755 and bin14_SPAdes_re-assembly_contigs.fa_assembly.RAST.CDS.1035 and bin14_SPAdes_re-assembly_contigs.fa_assembly.RAST.CDS.1755_mRNA and bin14_SPAdes_re-assembly_contigs.fa_assembly.RAST.CDS.1096) | -
phosphate transport in/out via three Na+ symporter | Phosphate [extracellular space] + 3 Na+ [extracellular space] → Phosphate [cytosol] + 3 Na+ [cytosol] | several | 2.A.58.-.- | bin14_SPAdes_re-assembly_contigs.fa_assembly.RAST.CDS.1670_mRNA and bin14_SPAdes_re-assembly_contigs.fa_assembly.RAST.CDS.1654 and bin14_SPAdes_re-assembly_contigs.fa_assembly.RAST.CDS.1670 and bin14_SPAdes_re-assembly_contigs.fa_assembly.RAST.CDS.1654_mRNA | -
Hypoxanthine ion-coupled transport | H+ [extracellular space] + HYXN [extracellular space] ⇌ H+ [cytosol] + HYXN [cytosol] | several | - | bin14_SPAdes_re-assembly_contigs.fa_assembly.RAST.CDS.688 and bin14_SPAdes_re-assembly_contigs.fa_assembly.RAST.CDS.688_mRNA | -
Cob(1)alamin transport via ABC system (periplasm) | H2O [cytosol] + ATP [cytosol] + Cbl [extracellular space] → ADP [cytosol] + Phosphate [cytosol] + H+ [cytosol] + Cbl [cytosol] | several | 3.6.3.33 | bin14_SPAdes_re-assembly_contigs.fa_assembly.RAST.CDS.899 | -
Ammonia transport via diffusion | NH3 [extracellular space] ⇌ NH3 [cytosol] | several | - | - | -
ethanol transport via diffusion (extracellular to periplasm) | Ethanol [cytosol] ⇌ Ethanol [extracellular space] | several | - | - | -
sulfite transport via diffusion (extracellular to periplasm) | Sulfite [cytosol] ⇌ Sulfite [extracellular space] | several | - | - | -
S-adenosylmethionine permease SAM3 | S-Adenosyl-L-methionine [extracellular space] + H+ [extracellular space] → S-Adenosyl-L-methionine [cytosol] + H+ [cytosol] | several | - | - | -
NADP transporter | NADP [extracellular space] → NADP [cytosol] | several | - | - | -

Genes: bin14_SPAdes_re-assembly_contigs.fa_assembly.RAST.CDS.831, bin14_SPAdes_re-assembly_contigs.fa_assembly.RAST.CDS.1629_mRNA, bin14_SPAdes_re-assembly_contigs.fa_assembly.RAST.CDS.1629, bin14_SPAdes_re-assembly_contigs.fa_assembly.RAST.CDS.1149_mRNA, bin14_SPAdes_re-assembly_contigs.fa_assembly.RAST.CDS.831_mRNA, bin14_SPAdes_re-assembly_contigs.fa_assembly.RAST.CDS.1149, bin14_SPAdes_re-assembly_contigs.fa_assembly.RAST.CDS.717, bin14_SPAdes_re-assembly_contigs.fa_assembly.RAST.CDS.1250, bin14_SPAdes_re-assembly_contigs.fa_assembly.RAST.CDS.1250_mRNA, bin14_SPAdes_re-assembly_contigs.fa_assembly.RAST.CDS.1096_mRNA, bin14_SPAdes_re-assembly_contigs.fa_assembly.RAST.CDS.1035_mRNA, bin14_SPAdes_re-assembly_contigs.fa_assembly.RAST.CDS.1755, bin14_SPAdes_re-assembly_contigs.fa_assembly.RAST.CDS.1035, bin14_SPAdes_re-assembly_contigs.fa_assembly.RAST.CDS.1755_mRNA, bin14_SPAdes_re-assembly_contigs.fa_assembly.RAST.CDS.1096, bin14_SPAdes_re-assembly_contigs.fa_assembly.RAST.CDS.1670_mRNA, bin14_SPAdes_re-assembly_contigs.fa_assembly.RAST.CDS.1654, bin14_SPAdes_re-assembly_contigs.fa_assembly.RAST.CDS.1670, bin14_SPAdes_re-assembly_contigs.fa_assembly.RAST.CDS.1654_mRNA, bin14_SPAdes_re-assembly_contigs.fa_assembly.RAST.CDS.688, bin14_SPAdes_re-assembly_contigs.fa_assembly.RAST.CDS.688_mRNA, bin14_SPAdes_re-assembly_contigs.fa_assembly.RAST.CDS.899